Vitamin B2 metabolism in Salmonella enterica subsp salamae str 3588 07
Subsystem of AGORA2 Salmonella enterica subsp salamae str 3588 07, a genome-scale metabolic model of Salmonella enterica subsp salamae str 3588 07, version 2.01. It holds 15 reactions and 17 genes.

- D-ribulose 5-phosphate(2-) → 3,4-dihydroxy-2-butanone 4-phosphate + Formate + proton in the cytosol. 3,4-Dihydroxy-2-butanone-4-phosphate synthase (EC 4.1.99.12), encoded by 1078775.3.2952_6.peg.
- 4-(1-D-Ribitylamino)-5-aminouracil + 3,4-dihydroxy-2-butanone 4-phosphate → 6,7-Dimethyl-8-(1-D-ribityl)lumazine + 2 Water + hydrogenphosphate in the cytosol. riboflavin synthase (EC 2.5.1.9), encoded by 1078775.3.1063_8.peg.
- 2 6,7-Dimethyl-8-(1-D-ribityl)lumazine → 4-(1-D-Ribitylamino)-5-aminouracil + Riboflavin in the cytosol. riboflavin synthase (EC 2.5.1.9), encoded by 1078775.3.4849_10.peg.
- CTP + Riboflavin ⇌ CDP + FMN + proton in the cytosol. CTP:riboflavin 5-phosphotransferase, encoded by WP_000706453.1.
- FMN + Water → hydrogenphosphate + Riboflavin in the cytosol. Acid Phosphatase (FMN) (EC 3.1.3.2), encoded by WP_000985581.1.
- ATP + Riboflavin → ADP + FMN + proton in the cytosol. Riboflavin Kinase (EC 2.7.1.26), encoded by 1078775.3.1448_19_17.peg.
- ATP + FMN + proton → Flavin adenine dinucleotide oxidized + Diphosphate in the cytosol. FMN Adenylyltransferase (EC 2.7.7.2), encoded by 1078775.3.1448_19_17.peg.
- 2,5-Diamino-6-(ribosylamino)-4-(3H)-pyrimidinone 5-phosphate + Water + proton → 5-Amino-6-(5-phosphoribosylamino)uracil + Ammonium in the cytosol. diaminohydroxyphosphoribosylaminopryrimidine deaminase (25drapp) (EC 3.5.4.26), encoded by 1078775.3.1064_2_5.peg.
- 5-Amino-6-(5-phosphoribosylamino)uracil + proton + Nicotinamide adenine dinucleotide phosphate - reduced → 5-Amino-6-(5-phosphoribitylamino)uracil + Nicotinamide adenine dinucleotide phosphate in the cytosol. 5-amino-6-(5-phosphoribosylamino)uracil reductase (EC 1.1.1.193), encoded by 1078775.3.1064_2_5.peg.
- 5-Amino-6-(5-phosphoribitylamino)uracil + Water → 4-(1-D-Ribitylamino)-5-aminouracil + hydrogenphosphate in the cytosol. pyrimidine phosphatase (EC 3.1.3.-), encoded by WP_000830102.1.
- 4 Fe2+ + 4 proton + O2 → 4 Fe3+ + 2 Water in the cytosol. Ferroxidase (EC 1.16.3.1), encoded by SASAL_RS03210.
- GTP + 3 Water → 2,5-Diamino-6-hydroxy-4-(5-phosphoribosylamino)-pyrimidine + Formate + 2 proton + Diphosphate in the cytosol. GTP cyclohydrolase II (EC 3.5.4.25), encoded by 1078775.3.4501.peg.
- 2,5-Diamino-6-hydroxy-4-(5-phosphoribosylamino)-pyrimidine + Water + proton → 5-Amino-6-(5-phosphoribosylamino)uracil + Ammonium in the cytosol. diaminohydroxyphosphoribosylaminopyrimidine deaminase (EC 3.5.4.26), encoded by SASAL_RS05665 and SASAL_RS05665.
- ATP + GTP → AMP + Guanosine 3-diphosphate 5-triphosphate + proton in the cytosol. GTP diphosphokinase (EC 2.7.6.5), encoded by SASAL_RS16640 or SASAL_RS12095.
- Water + NMN → hydrogenphosphate + N-Ribosylnicotinamide in the cytosol. 5-Nucleotidase (dTMP) (EC 3.1.3.35, 3.1.3.5, 3.1.3.89), encoded by (SASAL_RS07525 or SASAL_RS05270 or SASAL_RS10405) or SASAL_RS09755.

Genes: WP_000985581.1, 1078775.3.1064_2_5.peg, 1078775.3.2952_6.peg, SASAL_RS05665, SASAL_RS03210, 1078775.3.1448_19_17.peg, 1078775.3.4501.peg, SASAL_RS16640, SASAL_RS12095, SASAL_RS07525, SASAL_RS05270, SASAL_RS10405, SASAL_RS09755, WP_000830102.1, WP_000706453.1, 1078775.3.1063_8.peg, 1078775.3.4849_10.peg